Methanosaeta_concilii (thepanlab/ProStoichiometric): Cofactor and Prosthetic Group Biosynthesis
Organism: Methanothrix soehngenii
63 reactions and 47 genes.
The model file names no subsystems; reactions are grouped by the subsystem or pathway that their identifiers have in BiGG, VMH, KEGG or MetaCyc, so a group may be only a fragment of its pathway.

1. Aspartate 1-decarboxylase, EC 4.1.1.11, 4.1.1.15
   L-Aspartate + H+ -> Beta-Alanine + CO2  (cytosol)
   Genes: CP002565_1_2485

2. Pantothenate synthase, EC 6.3.2.1
   Beta-Alanine + ATP + (R)-Pantoate -> AMP + H+ + (R)-Pantothenate + Diphosphate  (cytosol)
   Genes: CP002565_1_2977

3. Pantothenate kinase, EC 2.7.1.33
   ATP + (R)-Pantothenate -> D-4'-Phosphopantothenate + ADP + H+  (cytosol)
   Genes: CP002565_1_2978

4. Phosphopantothenate-cysteine ligase, EC 6.3.2.5
   D-4'-Phosphopantothenate + CTP + L-Cysteine -> N-((R)-4-Phosphopantothenoyl)-L-cysteine + CMP + H+ + Diphosphate  (cytosol)
   Genes: CP002565_1_2979

5. Phosphopantothenoylcysteine decarboxylase, EC 4.1.1.36
   N-((R)-4-Phosphopantothenoyl)-L-cysteine + H+ -> CO2 + Pantetheine 4'-phosphate  (cytosol)
   Genes: CP002565_1_2979

6. Pantetheine-phosphate adenylyltransferase, EC 2.7.7.3
   ATP + H+ + Pantetheine 4'-phosphate -> Dephospho-CoA + Diphosphate  (cytosol)
   Genes: CP002565_1_1297

7. Dephospho-CoA kinase, EC 2.7.1.24
   ATP + Dephospho-CoA -> ADP + Coenzyme A + H+  (cytosol)
   Genes: CP002565_1_2078

8. 3,4-Dihydroxy-2-butanone-4-phosphate synthase, EC 4.1.99.12
   D-Ribulose 5-phosphate -> 3,4-dihydroxy-2-butanone 4-phosphate + Formate  (cytosol)
   Genes: CP002565_1_1006

9. Riboflavin synthase, EC 2.5.1.78, 2.5.1.9
   4-(1-D-Ribitylamino)-5-aminouracil + 3,4-dihydroxy-2-butanone 4-phosphate -> 6,7-Dimethyl-8-(1-D-ribityl)lumazine + 2 H2O + Phosphate  (cytosol)
   Genes: CP002565_1_1417 and CP002565_1_1979

10. Riboflavin synthase, EC 2.5.1.9
   2 6,7-Dimethyl-8-(1-D-ribityl)lumazine -> 4-(1-D-Ribitylamino)-5-aminouracil + Riboflavin C17H20N4O6  (cytosol)
   Genes: CP002565_1_1417 and CP002565_1_1979

11. 2-dehydropantoate 2-reductase, EC 1.1.1.169
   2-Dehydropantoate + H+ + Nicotinamide adenine dinucleotide phosphate - reduced -> Nicotinamide adenine dinucleotide phosphate + (R)-Pantoate  (cytosol)
   Genes: CP002565_1_364

12. 1-deoxy-D-xylulose 5-phosphate synthase, EC 2.2.1.7
   Glyceraldehyde 3-phosphate + H+ + Pyruvate -> CO2 + 1-deoxy-D-xylulose 5-phosphate  (cytosol)

13. Thiazole phosphate synthesis
   ATP + L-Cysteine + 1-deoxy-D-xylulose 5-phosphate + L-Tyrosine -> 4-Hydroxy-benzyl alcohol + 4-Methyl-5-(2-phosphoethyl)-thiazole + L-Alanine + AMP + CO2 + H2O + H+ + Diphosphate  (cytosol)
   Genes: CP002565_1_824 or (CP002565_1_218 and CP002565_1_397)

14. Thiamine-phosphate diphosphorylase, EC 2.5.1.3
   2-Methyl-4-amino-5-hydroxymethylpyrimidine diphosphate + 4-Methyl-5-(2-phosphoethyl)-thiazole + H+ -> Diphosphate + Thiamin monophosphate  (cytosol)
   Genes: CP002565_1_2893

15. Thiamine-phosphate kinase, EC 2.7.4.16
   ATP + Thiamin monophosphate -> ADP + Thiamine diphosphate  (cytosol)
   Genes: CP002565_1_1954 or CP002565_1_2740

16. Acidphosphatase, EC 3.1.3.2
   2 H2O + Thiamine diphosphate -> H+ + 2 Phosphate + Thiamin  (cytosol)

17. Fe(III) reduction
   Flavin adenine dinucleotide reduced + 2 Iron (Fe3+) -> Flavin adenine dinucleotide oxidized + 2 Fe2+ + 2 H+  (cytosol)

18. Sirohydrochlorin ferrochelatase, EC 4.99.1.4
   Fe2+ + Sirohydrochlorin -> 3 H+ + Siroheme  (cytosol)
   Genes: CP002565_1_1306 and CP002565_1_793

19. FMN adenylyltransferase, EC 2.7.7.2
   ATP + FMN C17H19N4O9P + H+ -> Flavin adenine dinucleotide oxidized + Diphosphate  (cytosol)

20. FMN reductase, EC 1.5.1.-, 1.5.1.38, 1.5.1.39
   FMN C17H19N4O9P + H+ + Nicotinamide adenine dinucleotide phosphate - reduced -> Reduced FMN + Nicotinamide adenine dinucleotide phosphate  (cytosol)
   Genes: CP002565_1_15 or CP002565_1_1677

21. Glutathione oxidoreductase, EC 1.8.1.7
   Oxidized glutathione + H+ + Nicotinamide adenine dinucleotide phosphate - reduced <-> 2 Reduced glutathione + Nicotinamide adenine dinucleotide phosphate  (cytosol)
   Genes: CP002565_1_475

22. GTP cyclohydrolase I, EC 3.5.4.16
   GTP + H2O -> 2-Amino-4-hydroxy-6-(erythro-1,2,3-trihydroxypropyl)dihydropteridine triphosphate + Formate + H+  (cytosol)

23. Dihydroneopterin triphosphate pyrophosphatase, EC 3.6.1.67
   2-Amino-4-hydroxy-6-(erythro-1,2,3-trihydroxypropyl)dihydropteridine triphosphate + H2O -> Dihydroneopterin monophosphate + H+ + Diphosphate  (cytosol)
   Genes: CP002565_1_125 or CP002565_1_2981

24. Dihydroneopterin monophosphate dephosphorylase, EC 3.6.1.-
   Dihydroneopterin monophosphate + H2O -> Dihydroneopterin + Phosphate  (cytosol)
   Genes: CP002565_1_125 or CP002565_1_2115 or CP002565_1_2981

25. Dihydroneopterin aldolase reversible, EC 4.1.2.25
   Dihydroneopterin <-> 6-hydroxymethyl dihydropterin + Glycolaldehyde  (cytosol)

26. 6-hydroxymethyl-dihydropterin pyrophosphokinase, EC 2.7.6.3
   6-hydroxymethyl dihydropterin + ATP -> 6-hydroxymethyl-dihydropterin pyrophosphate + AMP + H+  (cytosol)

27. Dihydropteroate synthase, EC 2.5.1.15
   4-Aminobenzoate + 6-hydroxymethyl-dihydropterin pyrophosphate -> Dihydropteroate + Diphosphate  (cytosol)
   Genes: CP002565_1_2950

28. Dihydrofolate synthase, EC 6.3.2.12, 6.3.2.17
   ATP + Dihydropteroate + L-Glutamate -> ADP + 7,8-Dihydrofolate + H+ + Phosphate  (cytosol)
   Genes: CP002565_1_1423 or CP002565_1_1776

29. Dihydrofolate reductase, EC 1.5.1.3
   7,8-Dihydrofolate + H+ + Nicotinamide adenine dinucleotide phosphate - reduced <-> Nicotinamide adenine dinucleotide phosphate + 5,6,7,8-Tetrahydrofolate  (cytosol)

30. GTP cyclohydrolase II (25drapp), EC 3.5.4.25
   GTP + 3 H2O -> 2,5-Diamino-6-(ribosylamino)-4-(3H)-pyrimidinone 5'-phosphate + Formate + 2 H+ + Diphosphate  (cytosol)
   Genes: CP002565_1_1006

31. Diaminohydroxyphosphoribosylaminopryrimidine deaminase (25drapp), EC 3.5.4.26
   2,5-Diamino-6-(ribosylamino)-4-(3H)-pyrimidinone 5'-phosphate + H2O + H+ -> 5-Amino-6-(5'-phosphoribosylamino)uracil + Ammonium  (cytosol)

32. 5-amino-6-(5-phosphoribosylamino)uracil reductase, EC 1.1.1.193
   5-Amino-6-(5'-phosphoribosylamino)uracil + H+ + Nicotinamide adenine dinucleotide phosphate - reduced -> 5-Amino-6-(5'-phosphoribitylamino)uracil + Nicotinamide adenine dinucleotide phosphate  (cytosol)

33. Pyrimidine phosphatase, EC 3.1.3.-, 3.1.3.104
   5-Amino-6-(5'-phosphoribitylamino)uracil + H2O -> 4-(1-D-Ribitylamino)-5-aminouracil + Phosphate  (cytosol)

34. Hydroxybenzoate octaprenyltransferase, EC 2.5.1.39
   4-Hydroxybenzoate + All-trans-Octaprenyl diphosphate -> 3-Octaprenyl-4-hydroxybenzoate + Diphosphate  (cytosol)

35. Octaprenyl-hydroxybenzoate decarboxylase, EC 4.1.1.98
   3-Octaprenyl-4-hydroxybenzoate + H+ -> 2-Octaprenylphenol + CO2  (cytosol)
   Genes: CP002565_1_1078 or CP002565_1_2628

36. 2-Octaprenylphenol hydroxylase (anaerobic)
   2-Octaprenylphenol + 2 ATP + 3 H2O + Nicotinamide adenine dinucleotide -> 2-Octaprenyl-6-hydroxyphenol + 2 ADP + 3 H+ + Nicotinamide adenine dinucleotide - reduced + 2 Phosphate  (cytosol)

37. Hydroxyethylthiazole kinase, EC 2.7.1.50
   4-Methyl-5-(2-hydroxyethyl)-thiazole + ATP -> 4-Methyl-5-(2-phosphoethyl)-thiazole + ADP + H+  (cytosol)
   Genes: CP002565_1_2894 or CP002565_1_824

38. Hydroxymethylpyrimidine kinase (ATP), EC 2.7.1.49
   4-Amino-5-hydroxymethyl-2-methylpyrimidine + ATP -> 4-Amino-2-methyl-5-phosphomethylpyrimidine + ADP + H+  (cytosol)
   Genes: CP002565_1_714

39. Phosphomethylpyrimidine kinase, EC 2.7.4.7
   4-Amino-2-methyl-5-phosphomethylpyrimidine + ATP -> 2-Methyl-4-amino-5-hydroxymethylpyrimidine diphosphate + ADP  (cytosol)
   Genes: CP002565_1_714

40. Isopentenyl-diphosphate D-isomerase, EC 5.3.3.2
   Isopentenyl diphosphate <-> Dimethylallyl diphosphate  (cytosol)

41. Dimethylallyltranstransferase, EC 2.5.1.1
   Dimethylallyl diphosphate + Isopentenyl diphosphate -> Geranyl diphosphate + Diphosphate  (cytosol)
   Genes: CP002565_1_2198

42. Geranyltranstransferase, EC 2.5.1.10
   Geranyl diphosphate + Isopentenyl diphosphate -> Farnesyl diphosphate + Diphosphate  (cytosol)
   Genes: CP002565_1_2198 or CP002565_1_260 or CP002565_1_2838

43. NAD kinase, EC 2.7.1.23
   ATP + Nicotinamide adenine dinucleotide -> ADP + H+ + Nicotinamide adenine dinucleotide phosphate  (cytosol)
   Genes: CP002565_1_1802

44. Nicotinamide-nucleotide adenylyltransferase, EC 2.7.7.1, 2.7.7.18
   ATP + H+ + NMN -> Nicotinamide adenine dinucleotide + Diphosphate  (cytosol)
   Genes: CP002565_1_2063

45. Nicotinamidase, EC 3.5.1.19
   H2O + Nicotinamide -> Nicotinate + Ammonium  (cytosol)
   Genes: CP002565_1_1533 or CP002565_1_824

46. Naphthoate synthase, EC 4.1.3.36
   O-Succinylbenzoyl-CoA -> Coenzyme A + 1,4-Dihydroxy-2-naphthoate  (cytosol)

47. 1,4-dihydroxy-2-naphthoate octaprenyltransferase, EC 2.5.1.74
   1,4-Dihydroxy-2-naphthoate + H+ + All-trans-Octaprenyl diphosphate -> 2-Demethylmenaquinol 8 + CO2 + Diphosphate  (cytosol)
   Genes: CP002565_1_2628

48. S-adenosylmethione:2-demthylmenaquinole methyltransferase (menaquinone 8), EC 2.1.1.163
   2-Demethylmenaquinol 8 + S-Adenosyl-L-methionine -> S-Adenosyl-L-homocysteine + H+ + Menaquinol 8  (cytosol)

49. PDBL_3
   Dihydroxyacetone phosphate + L-Glutamine + D-Ribulose 5-phosphate -> L-Glutamate + 3 H2O + H+ + Phosphate + Pyridoxal 5'-phosphate  (cytosol)
   Genes: CP002565_1_2022 and CP002565_1_2023

50. Glutamyl-tRNA synthetase, EC 6.1.1.17, 6.1.1.24
   ATP + L-Glutamate + TRNA (Glu) -> AMP + L-Glutamyl-tRNA(Glu) + Diphosphate  (cytosol)
   Genes: CP002565_1_126

51. Glutamyl-tRNA reductase, EC 1.2.1.70
   L-Glutamyl-tRNA(Glu) + H+ + Nicotinamide adenine dinucleotide phosphate - reduced -> L-Glutamate 1-semialdehyde + Nicotinamide adenine dinucleotide phosphate + TRNA (Glu)  (cytosol)
   Genes: CP002565_1_1305

52. Glutamate-1-semialdehyde aminotransferase, EC 5.4.3.8
   L-Glutamate 1-semialdehyde <-> 5-Amino-4-oxopentanoate  (cytosol)
   Genes: CP002565_1_791

53. Porphobilinogen synthase, EC 4.2.1.24
   2 5-Amino-4-oxopentanoate -> 2 H2O + H+ + Porphobilinogen  (cytosol)
   Genes: CP002565_1_1304

54. Hydroxymethylbilane synthase, EC 2.5.1.61, 4.3.1.8
   H2O + 4 Porphobilinogen -> Hydroxymethylbilane + 4 Ammonium  (cytosol)
   Genes: CP002565_1_792

55. Uroporphyrinogen-III synthase, EC 4.2.1.75
   Hydroxymethylbilane -> H2O + Uroporphyrinogen III  (cytosol)
   Genes: CP002565_1_793

56. Uroporphyrinogen methyltransferase, EC 2.1.1.107
   2 S-Adenosyl-L-methionine + Uroporphyrinogen III -> 2 S-Adenosyl-L-homocysteine + Dihydrosirohydrochlorin + H+  (cytosol)
   Genes: CP002565_1_793 or (CP002565_1_1306 and CP002565_1_793)

57. Sirohydrochlorin dehydrogenase (NAD), EC 1.3.1.76
   Dihydrosirohydrochlorin + Nicotinamide adenine dinucleotide -> H+ + Nicotinamide adenine dinucleotide - reduced + Sirohydrochlorin  (cytosol)
   Genes: CP002565_1_1306 and CP002565_1_793

58. Pyridoxal 5-phosphate synthase, EC 4.3.3.6
   Glyceraldehyde 3-phosphate + L-Glutamine + D-Ribulose 5-phosphate <-> L-Glutamate + 3 H2O + H+ + Phosphate + Pyridoxal 5'-phosphate  (cytosol)
   Genes: CP002565_1_2023 or (CP002565_1_2022 and CP002565_1_2023)

59. PDBL_4
   Dihydroxyacetone phosphate + L-Glutamine + Alpha-D-Ribose 5-phosphate -> L-Glutamate + 3 H2O + H+ + Phosphate + Pyridoxal 5'-phosphate  (cytosol)
   Genes: CP002565_1_2022 and CP002565_1_2023

60. Quinolinate synthase, EC 2.5.1.72
   Dihydroxyacetone phosphate + Iminoaspartate -> 2 H2O + Phosphate + Quinolinate  (cytosol)
   Genes: CP002565_1_2385

61. Nicotinate-nucleotide diphosphorylase (carboxylating), EC 2.4.2.19
   2 H+ + 5-Phospho-alpha-D-ribose 1-diphosphate + Quinolinate -> CO2 + Nicotinate D-ribonucleotide + Diphosphate  (cytosol)
   Genes: CP002565_1_1015

62. 4-Hydroxy-L-threonine kinase, EC 2.7.1
   4-Hydroxy-L-threonine + ATP -> ADP + H+ + O-Phospho-4-hydroxy-L-threonine  (cytosol)

63. 4-Hydroxy-L-threonine synthase, EC 4.2.3.1
   H2O + O-Phospho-4-hydroxy-L-threonine -> 4-Hydroxy-L-threonine + Phosphate  (cytosol)
   Genes: CP002565_1_147

Genes: CP002565_1_147, CP002565_1_2485, CP002565_1_1006, CP002565_1_1423, CP002565_1_1776, CP002565_1_2628, CP002565_1_2950, CP002565_1_2198, CP002565_1_125, CP002565_1_2115, CP002565_1_2981, CP002565_1_2078, CP002565_1_364, CP002565_1_15, CP002565_1_1677, CP002565_1_791, CP002565_1_1305, CP002565_1_126, CP002565_1_260, CP002565_1_2838, CP002565_1_475, CP002565_1_2894, CP002565_1_824, CP002565_1_792, CP002565_1_714, CP002565_1_1802, CP002565_1_2063, CP002565_1_1533, CP002565_1_1015, CP002565_1_1078, CP002565_1_2977, CP002565_1_2022, CP002565_1_2023, CP002565_1_2978, CP002565_1_1304, CP002565_1_2979, CP002565_1_1297, CP002565_1_2385, CP002565_1_1417, CP002565_1_1979, CP002565_1_1306, CP002565_1_793, CP002565_1_218, CP002565_1_397, CP002565_1_1954, CP002565_1_2740, CP002565_1_2893